Pseudomonas_SEED_model (gregmedlock/psy_recon): Carbon fixation in photosynthetic organisms
Organism: an organism or community that the file does not name
5 reactions and 7 genes.
The model file names no subsystems; reactions are grouped by the subsystem or pathway that their identifiers have in BiGG, VMH, KEGG or MetaCyc, so a group may be only a fragment of its pathway.

- ATP + D-Ribulose5-phosphate <-> ADP + H+ + D-Ribulose 1,5-bisphosphate in the cytosol_0. ATP:D-ribulose-5-phosphate 1-phosphotransferase (EC 2.7.1.19), encoded by AAO56630.1.
- Sedoheptulose 1,7-bisphosphate <-> Glycerone-phosphate + D-Erythrose4-phosphate in the cytosol_0. Sedoheptulose 1,7-bisphosphate D-glyceraldehyde-3-phosphate-lyase (EC 4.1.2.-, 4.1.2.13), encoded by AAO53934.1.
- D-fructose-6-phosphate + Glyceraldehyde3-phosphate <-> D-Xylulose5-phosphate + D-Erythrose4-phosphate in the cytosol_0. D Fructose 6 phosphate D glyceraldehyde 3 phosphate glycolaldehyde transferase (EC 2.2.1.1), encoded by AAO53929.1 or AAO55912.1 or AAO55911.1.
- H2O + Sedoheptulose 1,7-bisphosphate -> Phosphate + Sedoheptulose7-phosphate in the cytosol_0. Sedoheptulose 1,7-bisphosphate 1-phosphohydrolase (EC 3.1.3.11, 3.1.3.37), encoded by AAO53740.1.
- Phosphate + D-fructose-6-phosphate -> H2O + Acetylphosphate + D-Erythrose4-phosphate in the cytosol_0. D fructose 6 phosphate D erythrose 4 phosphate lyase adding phosphate acetyl phosphate forming (EC 4.1.2.22), encoded by AAO55190.1.

Genes: AAO56630.1, AAO53934.1, AAO53740.1, AAO55190.1, AAO53929.1, AAO55912.1, AAO55911.1